Aminosugar metabolism in Escherichia coli P0299917 8
Subsystem of AGORA2 Escherichia coli P0299917 8, a genome-scale metabolic model of Escherichia coli P0299917 8, version 2.01. It holds 13 reactions and 14 genes.

1. N-Acetylneuraminate lyase (ACNML), EC 4.1.3.3
   N-acetylneuraminate -> N-acetyl-D-mannosamine + Pyruvate  (cytosol)
   Genes: ECP02999178_RS21105

2. N-Acetyl-D-Mannosamine Kinase (AMANK), EC 2.7.1.60
   N-acetyl-D-mannosamine + ATP -> N-acetyl-D-mannosamine 6-phosphate(2-) + ADP + proton  (cytosol)
   Genes: ECP02999178_RS21090

3. N-acetylmannosamine 6-phosphate epimerase (AMANAPEr), EC 5.1.3.9
   N-acetyl-D-mannosamine 6-phosphate(2-) <-> N-acetyl-D-glucosamine 6-phosphate(2-)  (cytosol)
   Genes: ECP02999178_RS26805 or ECP02999178_RS21095

4. N-Acetylglucosamine-6-Phosphate Deacetylase (AGDC), EC 3.5.1.25
   N-acetyl-D-glucosamine 6-phosphate(2-) + Water -> Acetate + D-Glucosamine 6-phosphate  (cytosol)
   Genes: ECP02999178_RS06565

5. Glucosamine-6-Phosphate Deaminase (G6PDA), EC 3.5.99.6
   D-Glucosamine 6-phosphate + Water -> D-Fructose 6-phosphate + Ammonium  (cytosol)
   Genes: ECP02999178_RS06570

6. Glutamine-Fructose-6-Phosphate Transaminase (GF6PTA), EC 2.6.1.16
   D-Fructose 6-phosphate + L-glutamine -> D-Glucosamine 6-phosphate + L-glutamate  (cytosol)
   Genes: 1116054.3.4664.peg

7. UDP-N-acetyl-D-glucosamine 2-epimerase (Hydrolysis) (UAG2EMA), EC 3.2.1.183, 5.1.3.14, 5.1.3.7
   Water + UDP-N-acetyl-alpha-D-glucosamine(2-) <-> N-acetyl-D-mannosamine + proton + UDP  (cytosol)
   Genes: ECP02999178_RS23990

8. UDP-N-Acetylglucosamine Diphosphorylase (UAGDP), EC 2.7.7.23
   N-Acetyl-D-glucosamine 1-phosphate + proton + UTP -> Diphosphate + UDP-N-acetyl-alpha-D-glucosamine(2-)  (cytosol)
   Genes: 1116054.3.4665_5_4.peg

9. UDP-N-acetylglucosamine 2-epimerase (UAG2E), EC 5.1.3.14
   UDP-N-acetyl-alpha-D-glucosamine(2-) <-> UDP-N-acetyl-D-mannosamine  (cytosol)
   Genes: ECP02999178_RS23990

10. UDP-N-acetyl-D-mannosamine oxidoreductase (UACMAMO), EC 1.1.1.336
   Water + 2 Nicotinamide adenine dinucleotide + UDP-N-acetyl-D-mannosamine -> 3 proton + 2 Nicotinamide adenine dinucleotide - reduced + UDP-N-acetyl-D-mannosaminouronate  (cytosol)
   Genes: ECP02999178_RS23995

11. UDP-N-Acetylglucosamine 4-Epimerase (UAG4E), EC 5.1.3.7
   UDP-N-acetyl-alpha-D-glucosamine(2-) <-> UDP-N-acetyl-D-galactosamine(2-)  (cytosol)
   Genes: ECP02999178_RS06995 or (ECP02999178_RS06995 or ECP02999178_RS14905)

12. UDP-N-acetylglucosamine acyltransferase (UAGAAT), EC 2.3.1.129
   (R)-3-Hydroxytetradecanoyl-[acyl-carrier protein] + UDP-N-acetyl-alpha-D-glucosamine(2-) <-> acyl carrier protein + UDP-3-O-(3-hydroxytetradecanoyl)-N-acetylglucosamine  (cytosol)
   Genes: ECP02999178_RS03715

13. UDP-N-acetylglucosamine 1-carboxyvinyltransferase (EC 2.5.1.7) (UAGCVT_r)
   Phosphoenolpyruvate + UDP-N-acetyl-alpha-D-glucosamine(2-) <-> hydrogenphosphate + UDP-N-acetyl-3-O-(1-carboxyvinyl)-D-glucosamine  (cytosol)
   Genes: ECP02999178_RS20955